A KEGG organism pathway
Organism: Aquarana catesbeiana (American bullfrog) (Eukaryotes > Animals > Amphibians > Anura)
Genes are placed on KEGG's reference pathway by orthology. The organism may not use every step.

Reactions
Sulfate => Adenylyl sulfate. ATP + Sulfate <=> Diphosphate + Adenylyl sulfate (R00529, EC 2.7.7.4). Catalysed by 3'-phosphoadenosine 5'-phosphosulfate synthase: PAPSS2 (141105998), PAPSS1 (141110601).
Adenylyl sulfate => 3'-Phosphoadenylyl sulfate. ATP + Adenylyl sulfate <=> ADP + 3'-Phosphoadenylyl sulfate (R00509, EC 2.7.1.25). Catalysed by 3'-phosphoadenosine 5'-phosphosulfate synthase: PAPSS2, PAPSS1.

This pathway is Sulfur cycle - Aquarana catesbeiana (American bullfrog).
KEGG pathway acat01320
Class: Pathway map
